biotin biosynthesis I in Alteromonas macleodii
Subsystem of MIT1002_union_SEED_model (C-CoMP-STC/GEM-mit1002), a genome-scale metabolic model of Alteromonas macleodii. It holds 6 reactions and 7 genes.
The model file names no subsystems; reactions are grouped by the subsystem or pathway that their identifiers have in BiGG, VMH, KEGG or MetaCyc, so a group may be only a fragment of its pathway.

1. 3-oxo-glutaryl-[acp] methyl ester reductase, EC 1.1.1.100
   NADPH + H+ + 3-Ketoglutaryl-ACP-methyl-ester ⇌ NADP + 3-Hydroxyglutaryl-ACP-methyl-ester  (cytosol_0)
   Genes: MIT1002_01601 or MIT1002_02505 or MIT1002_01733

2. RXN-11477, EC 4.2.1.59
   3-Hydroxyglutaryl-ACP-methyl-ester → H2O + Enoylglutaryl-ACP-methyl-esters  (cytosol_0)
   Genes: MIT1002_02041 or MIT1002_01014

3. biotin synthase, EC 2.8.1.6
   2 S-Adenosyl-L-methionine + L-Cysteine + Dethiobiotin → L-Alanine + 2 L-Methionine + BIOT + 2 5'-Deoxyadenosine  (cytosol_0)
   Genes: MIT1002_01379

4. RXN-11479, EC 2.3.1.41
   Malonyl-acyl-carrierprotein- + Glutaryl-ACP-methyl-esters → CO2 + ACP + 3-Ketopimeloyl-ACP-methyl-esters  (cytosol_0)
   Genes: MIT1002_02538

5. 3-oxo-pimeloyl-[acp] methyl ester reductase, EC 1.1.1.100
   NADPH + H+ + 3-Ketopimeloyl-ACP-methyl-esters ⇌ NADP + 3-hydroxypimeloyl-ACP-methyl-esters  (cytosol_0)
   Genes: MIT1002_01601 or MIT1002_01733 or MIT1002_02505

6. RXN-11481, EC 4.2.1.59
   3-hydroxypimeloyl-ACP-methyl-esters → H2O + Enoylpimeloyl-ACP-methyl-esters  (cytosol_0)
   Genes: MIT1002_02041 or MIT1002_01014